Lactobacillus mixtipabuli strain IWT30 (Tjmoutinho/Lactobacillus): Pantothenate and CoA biosynthesis
Organism: Secundilactobacillus mixtipabuli
10 reactions and 10 genes.
The model file names no subsystems; reactions are grouped by the subsystem or pathway that their identifiers have in BiGG, VMH, KEGG or MetaCyc, so a group may be only a fragment of its pathway.

1. CoA:apo-[acyl-carrier-protein] pantetheinephosphotransferase, EC 2.7.8.-, 2.7.8.7
   CoA + apo-ACP <=> Adenosine 3-5-bisphosphate + ACP  (cytosol)
   Genes: 1435342_._4_._peg_._33

2. ATP:pantothenate 4'-phosphotransferase, EC 2.7.1.33
   ATP + PAN <=> ADP + H+ + 4-phosphopantothenate  (cytosol)
   Genes: 1435342_._4_._peg_._798 or 1435342_._4_._peg_._798

3. (R)-4'-Phosphopantothenate:L-cysteine ligase, EC 6.3.2.5
   CTP + L-Cysteine + 4-phosphopantothenate => PPi + CMP + 2 H+ + (R)-4'-Phosphopantothenoyl-L-cysteine  (cytosol)
   Genes: 1435342_._4_._peg_._1686

4. ATP:pantothenate 4'-phosphotransferase, EC 2.7.1.33
   ATP + N-Pantothenoylcysteine <=> ADP + H+ + (R)-4'-Phosphopantothenoyl-L-cysteine  (cytosol)
   Genes: 1435342_._4_._peg_._798

5. N-[(R)-4'-Phosphopantothenoyl]-L-cysteine carboxy-lyase, EC 4.1.1.36
   H+ + (R)-4'-Phosphopantothenoyl-L-cysteine => CO2 + Phosphopantetheine  (cytosol)
   Genes: 1435342_._4_._peg_._1686 and 1435342_._4_._peg_._1686

6. ATP:pantetheine-4'-phosphate adenylyltransferase, EC 2.7.7.3
   ATP + Phosphopantetheine <=> PPi + Dephospho-CoA  (cytosol)
   Genes: 1435342_._4_._peg_._1383

7. ATP:pantothenate 4'-phosphotransferase, EC 2.7.1.33, 2.7.1.34
   ATP + Pantetheine <=> ADP + H+ + Phosphopantetheine  (cytosol)
   Genes: 1435342_._4_._peg_._798

8. (R)-4'-Phosphopantothenate:L-cysteine ligase, EC 6.3.2.5, 6.3.2.51
   ATP + L-Cysteine + 4-phosphopantothenate => PPi + AMP + 2 H+ + (R)-4'-Phosphopantothenoyl-L-cysteine  (cytosol)
   Genes: 1435342_._4_._peg_._1686

9. (R)-Pantoate:NADP+ 2-oxidoreductase, EC 1.1.1.169
   NADP + Pantoate <=> NADPH + H+ + 2-Dehydropantoate  (cytosol)
   Genes: (1435342_._4_._peg_._2023 or 1435342_._4_._peg_._55 or 1435342_._4_._peg_._710 or 1435342_._4_._peg_._759 or 1435342_._4_._peg_._760) or (1435342_._4_._peg_._2023 or 1435342_._4_._peg_._55 or 1435342_._4_._peg_._710 or 1435342_._4_._peg_._759 or 1435342_._4_._peg_._760)

10. 5,10-Methylenetetrahydrofolate:3-methyl-2-oxobutanoate hydroxymethyltransferase, EC 2.1.2.11
   H2O + 3-Methyl-2-oxobutanoate + 5-10-Methylenetetrahydrofolate <=> Tetrahydrofolate + 2-Dehydropantoate  (cytosol)
   Genes: 1435342_._4_._peg_._543